Model Exported from COBRA Toolbox (emilpaulitz/PCM), a genome-scale metabolic model of an organism or community that the file does not name: subsystems with one or two reactions (part 3 of 3)

Flavonoid biosynthesis
1. UDP-alpha-D-glucose:phloretin 2'-O-D-glucosyltransferase (R12088), EC 2.4.1.357
   UDP-Glucose + Phloretin → Uridine diphosphate + H+, proton + Phlorizin  (chloroplast)
   Genes: GRMZM2G114354_T05.CDS or GRMZM2G114354_T01.CDS or GRMZM2G114354_T03.CDS or GRMZM2G114354_T02.CDS or GRMZM2G114354_T04.CDS
   Note: Evidence and GPR from Uniprot or BRENDA

MetaCyc:octaprenyl diphosphate biosynthesis
1. (2E,6E)-farnesyl-diphosphate:isopentenyl-diphosphate farnesyltranstransferase (adding 5 isopentenyl units) (R09248), EC 2.5.1.90
   3 H+, proton + 5 [PR0101] Isopentenyl_diphosphate + [PR010301] trans_trans-Farnesyl_diphosphate → 5 Diphosphate, Pyrophosphate + all-trans-Octaprenyl diphosphate  (chloroplast)
   Genes: GRMZM2G112728_T05.CDS or GRMZM2G163809_T05.CDS or GRMZM2G112728_T03.CDS or GRMZM2G115077_T01.CDS or GRMZM2G112728_T01.CDS or GRMZM2G163809_T03.CDS or GRMZM2G163809_T06.CDS or GRMZM2G112728_T06.CDS or GRMZM2G112728_T04.CDS or GRMZM2G163809_T04.CDS or GRMZM2G112728_T02.CDS or GRMZM2G163809_T01.CDS or GRMZM2G163809_T02.CDS
   Note: Evidence and GPR from Uniprot or BRENDA

Styrene degradation
1. 4-fumarylacetoacetate fumarylhydrolase (R01364), EC 3.7.1.2
   2 H+, proton + Fumarate + Acetoacetate → H2O, water + 4-Fumarylacetoacetate  (chloroplast)
   Genes: GRMZM2G177937_T02.CDS or GRMZM2G177937_T01.CDS or GRMZM2G177937_T03.CDS or GRMZM2G088305_T01.CDS or GRMZM2G029566_T02.CDS or GRMZM2G093359_T02.CDS or GRMZM2G029566_T01.CDS or GRMZM2G093359_T01.CDS or GRMZM2G029566_T03.CDS
   Note: Evidence and GPR from Uniprot or BRENDA
2. AMID5 (R05551), EC 3.5.1.4
   H2O, water + H+, proton + Acrylamide → Ammonia + Acrylic acid  (chloroplast)
   Genes: GRMZM2G022192_T01.CDS or GRMZM5G819320_T01.CDS or GRMZM2G022192_T03.CDS or GRMZM5G819320_T02.CDS or GRMZM2G022192_T02.CDS or GRMZM2G443495_T02.CDS or GRMZM2G053466_T07.CDS or GRMZM2G169087_T01.CDS or GRMZM2G117614_T01.CDS or GRMZM2G053466_T08.CDS or GRMZM2G117614_T04.CDS or GRMZM2G111309_T01.CDS or GRMZM2G053466_T04.CDS or GRMZM2G443495_T04.CDS or GRMZM2G443495_T05.CDS or GRMZM2G159542_T02.CDS or GRMZM2G117614_T03.CDS or GRMZM2G443495_T01.CDS or GRMZM2G053466_T03.CDS or GRMZM2G159542_T01.CDS or GRMZM2G053466_T01.CDS or GRMZM2G053466_T02.CDS or GRMZM2G103825_T01.CDS or GRMZM2G023023_T01.CDS or GRMZM2G053466_T06.CDS or GRMZM2G443495_T03.CDS or GRMZM2G117614_T02.CDS or GRMZM2G053466_T05.CDS
   Note: Evidence and GPR from Uniprot or BRENDA

MetaCyc:L-arginine degradation X (arginine monooxygenase pathway)
1. 4-guanidinobutanamide amidohydrolase (R03180), EC 3.5.1.4
   H2O, water + H+, proton + 4-Guanidinobutanamide → Ammonia + 4-Guanidinobutanoate  (chloroplast)
   Genes: GRMZM2G022192_T01.CDS or GRMZM5G819320_T01.CDS or GRMZM2G022192_T03.CDS or GRMZM5G819320_T02.CDS or GRMZM2G022192_T02.CDS or GRMZM2G443495_T02.CDS or GRMZM2G053466_T07.CDS or GRMZM2G169087_T01.CDS or GRMZM2G117614_T01.CDS or GRMZM2G053466_T08.CDS or GRMZM2G117614_T04.CDS or GRMZM2G111309_T01.CDS or GRMZM2G053466_T04.CDS or GRMZM2G443495_T04.CDS or GRMZM2G443495_T05.CDS or GRMZM2G159542_T02.CDS or GRMZM2G117614_T03.CDS or GRMZM2G443495_T01.CDS or GRMZM2G053466_T03.CDS or GRMZM2G159542_T01.CDS or GRMZM2G053466_T01.CDS or GRMZM2G053466_T02.CDS or GRMZM2G103825_T01.CDS or GRMZM2G023023_T01.CDS or GRMZM2G053466_T06.CDS or GRMZM2G443495_T03.CDS or GRMZM2G117614_T02.CDS or GRMZM2G053466_T05.CDS
   Note: Evidence and GPR from Uniprot or BRENDA

MetaCyc:indole-3-acetate biosynthesis II
1. indole-3-acetamide amidohydrolase (R03096), EC 3.5.1.4
   H2O, water + H+, proton + (Indol-3-yl)acetamide → Ammonia + Indole-3-acetate  (chloroplast)
   Genes: GRMZM2G022192_T01.CDS or GRMZM5G819320_T01.CDS or GRMZM2G022192_T03.CDS or GRMZM5G819320_T02.CDS or GRMZM2G022192_T02.CDS or GRMZM2G443495_T02.CDS or GRMZM2G053466_T07.CDS or GRMZM2G169087_T01.CDS or GRMZM2G117614_T01.CDS or GRMZM2G053466_T08.CDS or GRMZM2G117614_T04.CDS or GRMZM2G111309_T01.CDS or GRMZM2G053466_T04.CDS or GRMZM2G443495_T04.CDS or GRMZM2G443495_T05.CDS or GRMZM2G159542_T02.CDS or GRMZM2G117614_T03.CDS or GRMZM2G443495_T01.CDS or GRMZM2G053466_T03.CDS or GRMZM2G159542_T01.CDS or GRMZM2G053466_T01.CDS or GRMZM2G053466_T02.CDS or GRMZM2G103825_T01.CDS or GRMZM2G023023_T01.CDS or GRMZM2G053466_T06.CDS or GRMZM2G443495_T03.CDS or GRMZM2G117614_T02.CDS or GRMZM2G053466_T05.CDS
   Note: Evidence and GPR from Uniprot or BRENDA

MetaCyc:pyrimidine deoxyribonucleotides dephosphorylation
1. dUTP nucleotidohydrolase (R02100), EC 3.6.1.23
   H2O, water + H+, proton + dUTP → Diphosphate, Pyrophosphate + dUMP  (chloroplast)
   Genes: unknown gene
   Note: Evidence and GPR from Uniprot or BRENDA

MetaCyc:1D-myo-inositol hexakisphosphate biosynthesis III (Spirodela polyrrhiza)
1. ATP:1D-myo-inositol 3-phosphotransferase; (R07279), EC 2.7.1.64
   Adenosine 5-triphosphate + H+, proton + myo-Inositol → Adenosine 5-diphosphate + 1D-myo-Inositol 3-phosphate  (chloroplast)
   Genes: unknown gene
   Note: Evidence and GPR from Uniprot or BRENDA

MetaCyc:uracil degradation I (reductive)
1. 5,6-dihydrouracil amidohydrolase (R02269), EC 3.5.2.2
   H2O, water + 5,6-Dihydrouracil ⇌ 3-Ureidopropionate  (chloroplast)
   Genes: unknown gene
   Note: Evidence and GPR from Uniprot or BRENDA
2. 3-ureidopropanoate amidohydrolase (R00905), EC 3.5.1.6
   H2O, water + H+, proton + 3-Ureidopropionate → CO2, carbon dioxide + Ammonia + beta-Alanine  (chloroplast)
   Genes: unknown gene
   Note: Evidence and GPR from Uniprot or BRENDA

MetaCyc:UDP-beta-L-arabinose biosynthesis I (from UDP-alpha-D-xylose)
1. UDP-L-arabinose 4-epimerase (R01473), EC 5.1.3.5
   UDP-L-arabinose ⇌ UDP-D-xylose  (chloroplast)
   Genes: Potri.016G020000 or Potri.011G156100 or Potri.001G459700 or Potri.006G022000
   Note: Evidence and GPR from Uniprot or BRENDA

MetaCyc:tetrahydrofolate biosynthesis I
1. (7,8-dihydropterin-6-yl)methyl diphosphate:4-aminobenzoate 2-amino-4-hydroxy-7,8-dihydropteridine-6-methenyltransferase (R03067), EC 2.5.1.15
   4-Aminobenzoate; p-ABA + 6-Hydroxymethyl-7,8-dihydropterin diphosphate → Diphosphate, Pyrophosphate + 3 H+, proton + Dihydropteroate  (chloroplast)
   Note: Evidence and GPR from Uniprot or BRENDA

MetaCyc:mannitol biosynthesis
1. D-mannitol-1-phosphate:NADP+ 6-oxidoreductase (R01817), EC 1.1.1.224
   NADPH + 3 H+, proton + D-Mannose 6-phosphate → NADP+ + D-Mannitol 1-phosphate  (chloroplast)
   Genes: Potri.014G144700 or Potri.009G125100
   Note: Evidence and GPR from Uniprot or BRENDA
2. D-mannose-6-phosphate aldose-ketose-isomerase (R00772), EC 5.3.1.8
   2 H+, proton + D-Mannose 6-phosphate → D-Fructose 6-phosphate  (chloroplast)
   Genes: Potri.004G099100 or Potri.017G115500
   Note: Evidence and GPR from Uniprot or BRENDA

MetaCyc:UDP-alpha-D-galacturonate biosynthesis I (from UDP-D-glucuronate)
1. UDP-glucuronate 4-epimerase (R01385), EC 5.1.3.6
   UDP-glucuronate ⇌ UDP-D-galacturonate  (chloroplast)
   Genes: Potri.006G178500 or Potri.002G116800 or Potri.002G146500 or Potri.001G320000 or Potri.014G068400 or Potri.003G114600 or Potri.018G100400 or Potri.012G128200 or Potri.017G059100
   Note: Evidence and GPR from Uniprot or BRENDA

MetaCyc:phosphatidylethanolamine biosynthesis II
1. ATP:ethanolamine O-phosphotransferase (R01468), EC 2.7.1.82
   Adenosine 5-triphosphate + H+, proton + Ethanolamine → Adenosine 5-diphosphate + Ethanolamine phosphate  (chloroplast)
   Genes: Potri.002G063700 or Potri.005G197500 or Potri.003G193000 or Potri.001G032000 or Potri.006G120700
   Note: Evidence and GPR from Uniprot or BRENDA

MetaCyc:pyrimidine ribonucleosides salvage II
1. cytidine aminohydrolase (R01878), EC 3.5.4.5
   H2O, water + H+, proton + Cytidine → Ammonia + Uridine  (chloroplast)
   Genes: Potri.006G150600 or Potri.018G066400
   Note: Evidence and GPR from Uniprot or BRENDA

MetaCyc:coenzyme A biosynthesis II (eukaryotic)
1. N-[(R)-4'-phosphopantothenoyl]-L-cysteine carboxy-lyase (R03269), EC 4.1.1.36
   (R)-4'-Phosphopantothenoyl-L-cysteine → CO2, carbon dioxide + Pantetheine 4'-phosphate  (chloroplast)
   Genes: Potri.015G089600 or Potri.015G089400
   Note: Evidence and GPR from Uniprot or BRENDA
2. ATP:pantetheine-4'-phosphate adenylyltransferase (R03035), EC 2.7.7.3
   Adenosine 5-triphosphate + H+, proton + Pantetheine 4'-phosphate → Diphosphate, Pyrophosphate + Dephospho-CoA  (chloroplast)
   Note: Evidence and GPR from Uniprot or BRENDA

MetaCyc:UDP-alpha-D-xylose biosynthesis
1. UDP-D-glucuronate carboxy-lyase (UDP-D-xylose-forming) (R01384), EC 4.1.1.35
   UDP-glucuronate → CO2, carbon dioxide + UDP-D-xylose  (chloroplast)
   Genes: Potri.004G189900 or Potri.009G150600 or Potri.014G129200 or Potri.002G204400 or Potri.016G080500 or Potri.008G053100 or Potri.006G214000 or Potri.001G237200 or Potri.010G207200
   Note: Evidence and GPR from Uniprot or BRENDA

MetaCyc:urea degradation II
1. urea amidohydrolase (R00131), EC 3.5.1.5
   H2O, water + 2 H+, proton + Urea → CO2, carbon dioxide + 2 Ammonia  (chloroplast)
   Genes: Potri.008G177900
   Note: Evidence and GPR from Uniprot or BRENDA

MetaCyc:pseudouridine degradation
1. ATP:pseudouridine 5'-phosphotransferase (R03315), EC 2.7.1.83
   Adenosine 5-triphosphate + H+, proton + Pseudouridine → Adenosine 5-diphosphate + Pseudouridine 5'-phosphate  (chloroplast)
   Genes: Potri.004G151600 or Potri.004G152100
   Note: Evidence and GPR from Uniprot or BRENDA
2. uracil hydro-lyase (adding D-ribose 5-phosphate;pseudouridine-5'-phosphate-forming) (R01055), EC 4.2.1.70
   2 H+, proton + Uracil + D-Ribose 5-phosphate ⇌ H2O, water + Pseudouridine 5'-phosphate  (chloroplast)
   Genes: Potri.013G154200 or Potri.009G048600 or Potri.002G014366 or Potri.005G199300 or Potri.002G014432 or Potri.005G247000 or Potri.001G254001
   Note: Evidence and GPR from Uniprot or BRENDA

MetaCyc:GDP-L-fucose biosynthesis II (from L-fucose)
1. ATP:L-fucose 1-phosphotransferase (R03161), EC 2.7.1.52
   Adenosine 5-triphosphate + H+, proton + L-Fucose → Adenosine 5-diphosphate + L-Fucose 1-phosphate  (chloroplast)
   Genes: Potri.002G174800 or Potri.014G101400
   Note: Evidence and GPR from Uniprot or BRENDA

MetaCyc:allantoin degradation to glyoxylate II
1. ureidoglycine aminohydrolase; (R05554), EC 3.5.3.26
   H2O, water + H+, proton + (S)-Ureidoglycine → Ammonia + (S)-Ureidoglycolate  (chloroplast)
   Genes: Potri.001G150800 or Potri.003G083600
   Note: Evidence and GPR from Uniprot or BRENDA
2. (S)-ureidoglycolate amidohydrolase (decarboxylating) (R00469), EC 3.5.1.116
   H2O, water + 2 H+, proton + (S)-Ureidoglycolate → CO2, carbon dioxide + 2 Ammonia + Glyoxylate  (chloroplast)
   Genes: Potri.010G076100
   Note: Evidence and GPR from Uniprot or BRENDA

Aminobenzoate degradation
1. phenol,NADPH:oxogen oxidoreductase (2-hydroxylating) (R00815), EC 1.14.13.7
   NADPH + O2, oxygen + H+, proton + Phenol → H2O, water + NADP+ + Catechol  (chloroplast)
   Note: Evidence and GPR from Uniprot or BRENDA

MetaCyc:VTC2 cycle
1. GDP-beta-L-galactose:hexose 1-phosphate guanylyltransferase (R07678), EC 2.7.7.69
   D-Mannose 1-phosphate + GDP-L-galactose → beta-L-Galactose 1-phosphate + GDP-mannose  (chloroplast)
   Genes: Potri.001G355600 or Potri.011G087200 or Potri.017G126100
   Note: Evidence and GPR from Uniprot or BRENDA

MetaCyc:biotin biosynthesis from 8-amino-7-oxononanoate I
1. S-adenosyl-L-methionine:8-amino-7-oxononanoate aminotransferase (R03231), EC 2.6.1.62
   S-Adenosylmethionine + 8-Amino-7-oxononanoate ⇌ S-Adenosyl-4-methylthio-2-oxobutanoate + 7,8-Diaminononanoate  (chloroplast)
   Genes: Potri.006G170400 or Potri.018G095601
   Note: Evidence and GPR from Uniprot or BRENDA
2. 7,8-diaminononanoate:carbon-dioxide cyclo-ligase (R03182), EC 6.3.3.3
   Adenosine 5-triphosphate + CO2, carbon dioxide + 7,8-Diaminononanoate → Adenosine 5-diphosphate + Orthophosphate + 2 H+, proton + Dethiobiotin  (chloroplast)
   Genes: Potri.006G170400 or Potri.018G095601
   Note: Evidence and GPR from Uniprot or BRENDA

MetaCyc:UDP-alpha-D-galacturonate biosynthesis II (from D-galacturonate)
1. ATP:D-galacturonate 1-phosphotransferase (R01980), EC 2.7.1.44
   Adenosine 5-triphosphate + H+, proton + D-Galacturonate → Adenosine 5-diphosphate + 1-Phospho-alpha-D-galacturonate  (chloroplast)
   Genes: Potri.018G132300 or Potri.006G070500
   Note: Evidence and GPR from Uniprot or BRENDA

Polyketide sugar unit biosynthesis
1. dTDP-4-dehydro-6-deoxy-alpha-D-glucose 3,5-epimerase; (R06514), EC 5.1.3.13
   dTDP-4-oxo-6-deoxy-D-glucose → dTDP-4-dehydro-beta-L-rhamnose  (chloroplast)
   Genes: Potri.001G112000 or Potri.003G120000 or Potri.018G008800
   Note: Evidence and GPR from Uniprot or BRENDA
2. dTDP-beta-L-rhamnose:NADP+ 4-oxidoreductase; (R02777), EC 1.1.1.133
   NADPH + H+, proton + dTDP-4-dehydro-beta-L-rhamnose → NADP+ + dTDP-L-rhamnose  (chloroplast)
   Genes: Potri.001G112000 or Potri.003G120000 or Potri.018G008800
   Note: Evidence and GPR from Uniprot or BRENDA

MetaCyc:6-hydroxymethyl-dihydropterin diphosphate biosynthesis I
1. 7,8-dihydroneopterin 3'-triphosphate diphosphohydrolase (R04638), EC 3.6.1.67
   H2O, water + 7,8-Dihydroneopterin 3'-triphosphate → Diphosphate, Pyrophosphate + 3 H+, proton + Dihydroneopterin phosphate  (chloroplast)
   Genes: Potri.008G114300 or Potri.008G114400 or Potri.010G131700
   Note: Evidence and GPR from Uniprot or BRENDA
2. 7,8-dihydroneopterin glycolaldehyde-lyase [6-(hydroxymethyl)-7,8-dihydropterin-forming] (R03504), EC 4.1.2.25
   7,8-Dihydroneopterin → 6-(Hydroxymethyl)-7,8-dihydropterin + Glycolaldehyde  (chloroplast)
   Genes: Potri.016G067200
   Note: Evidence and GPR from Uniprot or BRENDA

Steroid hormone biosynthesis
1. estradiol-17beta:NADP+ 17-oxidoreductase (R02353), EC 1.1.1.51, 1.1.1.62
   NADP+ + Estradiol-17beta ⇌ NADPH + H+, proton + Estrone  (chloroplast)
   Genes: Potri.005G136200 or Potri.019G114100 or Potri.014G185500 or Potri.T049500 or Potri.007G040900 or Potri.019G073200 or Potri.T163600 or Potri.016G048800 or Potri.012G101900 or Potri.013G100200 or Potri.016G048900 or Potri.015G099900 or Potri.015G100101 or Potri.015G100000 or Potri.T163700 or Potri.012G102000
   Note: Evidence and GPR from Uniprot or BRENDA

Phenylpropanoid biosynthesis
1. sinapoylcholine sinapohydrolase (R02381), EC 3.1.1.49
   H2O, water + Sinapine → Choline + Sinapate  (chloroplast)
   Genes: Potri.004G054300 or Potri.011G064100 or Potri.T102501 or Potri.005G053100 or Potri.004G054400 or Potri.T143700 or Potri.T143600 or Potri.015G089700
   Note: Evidence and GPR from Uniprot or BRENDA
2. coniferin beta-D-glucosidase (R02595), EC 3.2.1.126
   H2O, water + Coniferin → Glucose + Coniferyl alcohol  (chloroplast)
   Note: Evidence and GPR from Uniprot or BRENDA

Anthocyanin biosynthesis
1. UDP-glucose:anthocyanidin 3-O-D-glucosyltransferase (R06535), EC 2.4.1.115
   UDP-Glucose + Cyanidin → Uridine diphosphate + H+, proton + Cyanidin 3-O-glucoside  (chloroplast)
   Genes: Potri.006G007300 or Potri.016G017400 or Potri.016G017166 or Potri.007G030300 or Potri.007G030200 or Potri.019G090400 or Potri.013G143900 or Potri.018G096000 or Potri.006G007501 or Potri.014G041800 or Potri.007G029800 or Potri.006G179700 or Potri.006G007100 or Potri.013G118700 or Potri.006G007200 or Potri.007G030500 or Potri.006G007700 or Potri.006G171000 or Potri.007G030400 or Potri.014G026300 or Potri.009G133300 or Potri.009G078400
   Note: Evidence and GPR from Uniprot or BRENDA

MetaCyc:anthocyanidin modification (Arabidopsis)
1. UDP-glucose:anthocyanidin 3-O-D-glucosyltransferase (R06535), EC 2.4.1.115
   UDP-Glucose + Cyanidin → Uridine diphosphate + H+, proton + Cyanidin 3-O-glucoside  (chloroplast)
   Genes: Potri.006G007300 or Potri.016G017400 or Potri.016G017166 or Potri.007G030300 or Potri.007G030200 or Potri.019G090400 or Potri.013G143900 or Potri.018G096000 or Potri.006G007501 or Potri.014G041800 or Potri.007G029800 or Potri.006G179700 or Potri.006G007100 or Potri.013G118700 or Potri.006G007200 or Potri.007G030500 or Potri.006G007700 or Potri.006G171000 or Potri.007G030400 or Potri.014G026300 or Potri.009G133300 or Potri.009G078400
   Note: Evidence and GPR from Uniprot or BRENDA

MetaCyc:allantoin degradation to ureidoglycolate I (urea producing)
1. (S)-allantoin amidohydrolase (R02425), EC 3.5.2.5
   H2O, water + (S)-Allantoin → Allantoate  (chloroplast)
   Genes: Potri.004G041800 or Potri.011G051100
   Note: Evidence and GPR from Uniprot or BRENDA
2. allantoate amidinohydrolase (R02422), EC 3.5.3.4
   H2O, water + Allantoate → Urea + (S)-Ureidoglycolate  (chloroplast)
   Note: Evidence and GPR from Uniprot or BRENDA

MetaCyc:GDP-L-fucose biosynthesis I (from GDP-D-mannose)
1. GDP-alpha-D-mannose 4,6-hydro-lyase (GDP-4-dehydro-alpha-D-rhamnose-forming); (R00888), EC 4.2.1.47
   GDP-mannose → H2O, water + GDP-4-dehydro-6-deoxy-D-mannose  (chloroplast)
   Genes: Potri.005G116200 or Potri.007G013900
   Note: Evidence and GPR from Uniprot or BRENDA

Chlorocyclohexane and chlorobenzene degradation
1. 2,4-dichlorophenol,NADPH:oxygen oxidoreductase(6-hydroxylating) (R03997), EC 1.14.13.20
   NADPH + O2, oxygen + H+, proton + 2,4-Dichlorophenol → H2O, water + NADP+ + 3,5-Dichlorocatechol  (chloroplast)
   Genes: Potri.008G178400
   Note: Evidence and GPR from Uniprot or BRENDA
2. 4-carboxymethylenebut-2-en-4-olide lactonohydrolase (R06838), EC 3.1.1.45
   H2O, water + trans-4-Carboxymethylenebut-2-en-4-olide → 2-Maleylacetate  (chloroplast)
   Genes: Potri.008G201400
   Note: Evidence and GPR from Uniprot or BRENDA

Degradation of aromatic compounds
1. 2,4-dichlorophenol,NADPH:oxygen oxidoreductase(6-hydroxylating) (R03997), EC 1.14.13.20
   NADPH + O2, oxygen + H+, proton + 2,4-Dichlorophenol → H2O, water + NADP+ + 3,5-Dichlorocatechol  (chloroplast)
   Genes: Potri.008G178400
   Note: Evidence and GPR from Uniprot or BRENDA

MetaCyc:L-asparagine degradation I
1. L-asparagine amidohydrolase (R00485), EC 3.5.1.1, 3.5.1.38, 3.5.5.4
   H2O, water + L-Asparagine → Ammonia + Aspartate  (chloroplast)
   Genes: Potri.004G199600 or Potri.006G207700 or Potri.009G161001 or Potri.016G074200 or Potri.002G122900 or Potri.014G080600 or Potri.012G063400 or Potri.014G022900
   Note: Evidence and GPR from Uniprot or BRENDA

MetaCyc:guanine and guanosine salvage III
1. ATP:guanosine 5'-phosphotransferase (R01228), EC 2.7.1.73
   Adenosine 5-triphosphate + H+, proton + Guanosine → Adenosine 5-diphosphate + GMP  (chloroplast)
   Note: Evidence and GPR from Uniprot or BRENDA

MetaCyc:4-aminobutanoate degradation I
1. succinate-semialdehyde:NAD+ oxidoreductase (R00713), EC 1.2.1.16, 1.2.1.24
   H2O, water + NAD+ + Succinate semialdehyde → NADH + H+, proton + Succinate  (chloroplast)
   Genes: Potri.016G102000 or Potri.010G174000 or Potri.008G081900
   Note: Evidence and GPR from Uniprot or BRENDA
2. 4-aminobutanoate:2-oxoglutarate aminotransferase (R01648), EC 2.6.1.19
   alpha-Ketoglutarate, 2-Oxoglutarate + H+, proton + 4-Aminobutanoate ⇌ Glutamate + Succinate semialdehyde  (chloroplast)
   Genes: Potri.016G018500 or Potri.006G020900
   Note: Evidence and GPR from Uniprot or BRENDA

MetaCyc:4-aminobutanoate degradation IV
1. succinate-semialdehyde:NAD+ oxidoreductase (R00713), EC 1.2.1.16, 1.2.1.24
   H2O, water + NAD+ + Succinate semialdehyde → NADH + H+, proton + Succinate  (chloroplast)
   Genes: Potri.016G102000 or Potri.010G174000 or Potri.008G081900
   Note: Evidence and GPR from Uniprot or BRENDA

MetaCyc:pyruvate fermentation to (S)-lactate
1. (S)-lactate:NAD+ oxidoreductase (R00703), EC 1.1.1.27
   NAD+ + (S)-Lactate ⇌ NADH + Pyruvate + 2 H+, proton  (chloroplast)
   Genes: Potri.003G111200 or Potri.001G122400
   Note: Evidence and GPR from Uniprot or BRENDA

MetaCyc:pyrimidine deoxyribonucleosides salvage
1. deoxycytidine aminohydrolase (R02485), EC 3.5.4.5
   H2O, water + H+, proton + Deoxycytidine → Ammonia + Deoxyuridine  (chloroplast)
   Genes: Potri.006G150600 or Potri.018G066400
   Note: Evidence and GPR from Uniprot or BRENDA

MetaCyc:S-methyl-5'-thioadenosine degradation I
1. methylthioadenosine methylthioribohydrolase (R01401), EC 3.2.2.16, 3.2.2.9
   H2O, water + 5'-Methylthioadenosine → Adenine + 5-Methylthio-D-ribose  (chloroplast)
   Genes: Potri.004G167200 or Potri.019G050200
   Note: Evidence and GPR from Uniprot or BRENDA
2. ATP:S5-methyl-5-thio-D-ribose 1-phosphotransferase (R04143), EC 2.7.1.100
   Adenosine 5-triphosphate + H+, proton + 5-Methylthio-D-ribose → Adenosine 5-diphosphate + S-Methyl-5-thio-D-ribose 1-phosphate  (chloroplast)
   Genes: Potri.009G094800 or Potri.001G299700
   Note: Evidence and GPR from Uniprot or BRENDA

MetaCyc:heme a biosynthesis
1. (2E,6E)-farnesyl-diphosphate:protoheme IX farnesyltranstransferase (R07411), EC 2.5.1.141
   H2O, water + 2 H+, proton + [PR010301] trans_trans-Farnesyl_diphosphate + Heme → Diphosphate, Pyrophosphate + Heme O  (chloroplast)
   Genes: Potri.002G216100
   Note: Evidence and GPR from Uniprot or BRENDA

Lipopolysaccharide biosynthesis
1. UDP-3-O-[(3R)-3-hydroxymyristoyl]-N-acetylglucosamine amidohydrolase (R04587), EC 3.5.1.108
   H2O, water + UDP-3-O-(3-hydroxytetradecanoyl)-N-acetylglucosamine → Acetate + H+, proton + UDP-3-O-(3-hydroxytetradecanoyl)-D-glucosamine  (chloroplast)
   Genes: Potri.010G106400 or Potri.T177300
   Note: Evidence and GPR from Uniprot or BRENDA

MetaCyc:fructose 2,6-bisphosphate biosynthesis
1. ATP:D-fructose-6-phosphate 2-phosphotransferase (R13202), EC 2.7.1.105
   Adenosine 5-triphosphate + H+, proton + D-Fructose 6-phosphate → Adenosine 5-diphosphate + beta-D-Fructose 2,6-bisphosphate  (chloroplast)
   Genes: Potri.014G145900 or Potri.005G037900 or Potri.001G279100 or Potri.009G073800
   Note: Evidence and GPR from Uniprot or BRENDA

MetaCyc:cyanide degradation
1. L-cysteine hydrogen-sulfide-lyase (adding HCN) (R03524), EC 4.4.1.9
   Cysteine + Hydrogen cyanide ⇌ H+, proton + Hydrosulfide + 3-Cyano-L-alanine  (chloroplast)
   Genes: Potri.002G160800 or Potri.014G086300
   Note: Evidence and GPR from Uniprot or BRENDA

MetaCyc:cyanide detoxification I
1. L-cysteine hydrogen-sulfide-lyase (adding HCN) (R03524), EC 4.4.1.9
   Cysteine + Hydrogen cyanide ⇌ H+, proton + Hydrosulfide + 3-Cyano-L-alanine  (chloroplast)
   Genes: Potri.002G160800 or Potri.014G086300
   Note: Evidence and GPR from Uniprot or BRENDA
2. L-asparagine hydro-lyase (3-cyanoalanine-forming) (R01267), EC 3.5.5.4, 4.2.1.65
   H2O, water + 3-Cyano-L-alanine → L-Asparagine  (chloroplast)
   Genes: Potri.004G199600 or Potri.006G207700 or Potri.009G161001 or Potri.016G074200
   Note: Evidence and GPR from Uniprot or BRENDA

MetaCyc:cinnamate esters biosynthesis
1. UDPglucose:trans-cinnamate beta-D-glucosyltransferase (R02256), EC 2.4.1.177
   UDP-Glucose + trans-Cinnamate → Uridine diphosphate + H+, proton + trans-Cinnamoyl beta-D-glucoside  (chloroplast)
   Genes: Potri.001G303400 or Potri.009G099100 or Potri.001G303801 or Potri.001G303500 or Potri.007G049600 or Potri.009G095500 or Potri.005G008100 or Potri.001G303700 or Potri.001G303000 or Potri.009G098966 or Potri.005G036100 or Potri.009G098400 or Potri.001G303600 or Potri.014G024900 or Potri.001G303200 or Potri.001G302300 or Potri.001G302400 or Potri.009G099032 or Potri.001G303300
   Note: Evidence and GPR from Uniprot or BRENDA

MetaCyc:D-mannose degradation I
1. D-mannose-6-phosphate aldose-ketose-isomerase (R00772), EC 5.3.1.8
   2 H+, proton + D-Mannose 6-phosphate → D-Fructose 6-phosphate  (chloroplast)
   Genes: Potri.004G099100 or Potri.017G115500
   Note: Evidence and GPR from Uniprot or BRENDA

MetaCyc:mannitol degradation II
1. D-mannose-6-phosphate aldose-ketose-isomerase (R00772), EC 5.3.1.8
   2 H+, proton + D-Mannose 6-phosphate → D-Fructose 6-phosphate  (chloroplast)
   Genes: Potri.004G099100 or Potri.017G115500
   Note: Evidence and GPR from Uniprot or BRENDA

MetaCyc:coniferin metabolism
1. coniferin beta-D-glucosidase (R02595), EC 3.2.1.126
   H2O, water + Coniferin → Glucose + Coniferyl alcohol  (chloroplast)
   Note: Evidence and GPR from Uniprot or BRENDA

MetaCyc:glycerol degradation I
1. ATP:glycerol 3-phosphotransferase (R00847), EC 2.7.1.30
   Adenosine 5-triphosphate + Glycerol ⇌ Adenosine 5-diphosphate + H+, proton + sn-Glycerol 3-phosphate  (chloroplast)
   Genes: Potri.009G122300 or Potri.003G030900
   Note: Evidence and GPR from Uniprot or BRENDA

MetaCyc:UDP-beta-L-rhamnose biosynthesis
1. UDP-glucose 4,6-hydro-lyase (UDP-4-dehydro-6-deoxy-D-glucose-forming) (R00293), EC 4.2.1.76
   UDP-Glucose + 2 H+, proton → H2O, water + UDP-4-dehydro-6-deoxy-D-glucose  (chloroplast)
   Genes: Potri.001G383500 or Potri.011G103700 or Potri.006G272700
   Note: Evidence and GPR from Uniprot or BRENDA

MetaCyc:L-serine biosynthesis II
1. L-serine:pyruvate aminotransferase (R00585), EC 2.6.1.51
   Pyruvate + Serine + H+, proton ⇌ L-Alanine + Hydroxypyruvate  (chloroplast)
   Genes: Potri.001G253300 or Potri.009G047700
   Note: Evidence and GPR from Uniprot or BRENDA

MetaCyc:UDP-alpha-D-glucuronate biosynthesis (from myo-inositol)
1. ATP:D-glucuronate 1-phosphotransferase (R01476), EC 2.7.1.43
   Adenosine 5-triphosphate + H+, proton + D-Glucuronate → Adenosine 5-diphosphate + D-Glucuronate 1-phosphate  (chloroplast)
   Genes: Potri.001G343400
   Note: Evidence and GPR from Uniprot or BRENDA

Pentose and glucuronate interconversions
1. ATP:D-glucuronate 1-phosphotransferase (R01476), EC 2.7.1.43
   Adenosine 5-triphosphate + H+, proton + D-Glucuronate → Adenosine 5-diphosphate + D-Glucuronate 1-phosphate  (chloroplast)
   Genes: Potri.001G343400
   Note: Evidence and GPR from Uniprot or BRENDA
2. UDP-glucose:NAD+ 6-oxidoreductase (R00286), EC 1.1.1.22
   H2O, water + 2 NAD+ + UDP-Glucose → 2 NADH + UDP-glucuronate  (chloroplast)
   Genes: Potri.008G094300 or Potri.010G159800 or Potri.017G092000 or Potri.004G118600
   Note: Evidence and GPR from Uniprot or BRENDA

MetaCyc:trehalose biosynthesis I
1. UDP-glucose:D-glucose-6-phosphate 1-alpha-D-glucosyltransferase (R00836), EC 2.4.1.15
   UDP-Glucose + D-Glucose 6-phosphate → Uridine diphosphate + H+, proton + alpha,alpha'-Trehalose 6-phosphate  (chloroplast)
   Genes: Potri.001G139500 or Potri.006G175500 or Potri.015G074000 or Potri.010G104500 or Potri.018G097700 or Potri.008G136500 or Potri.012G078500 or Potri.011G070900 or Potri.003G094500 or Potri.004G061500 or Potri.001G383600 or Potri.011G103900 or Potri.004G064600
   Note: Evidence and GPR from Uniprot or BRENDA

MetaCyc:glycine biosynthesis
1. L-threonine acetaldehyde-lyase (glycine-forming) (R00751), EC 4.1.2.48, 4.1.2.5
   L-Threonine ⇌ Glycine + Acetaldehyde  (chloroplast)
   Genes: Potri.013G046400 or Potri.019G018500
   Note: Evidence and GPR from Uniprot or BRENDA

MetaCyc:UDP-alpha-D-glucuronate biosynthesis (from UDP-glucose)
1. UDP-glucose:NAD+ 6-oxidoreductase (R00286), EC 1.1.1.22
   H2O, water + 2 NAD+ + UDP-Glucose → 2 NADH + UDP-glucuronate  (chloroplast)
   Genes: Potri.008G094300 or Potri.010G159800 or Potri.017G092000 or Potri.004G118600
   Note: Evidence and GPR from Uniprot or BRENDA

MetaCyc:L-methionine degradation I (to L-homocysteine)
1. S-adenosyl-L-homocysteine hydrolase (R00192), EC 3.13.2.1
   H2O, water + Adenosylhomocysteine → Homocysteine + Adenosine  (chloroplast)
   Genes: Potri.001G320500 or Potri.017G059400
   Note: Evidence and GPR from Uniprot or BRENDA

MetaCyc:sphingolipid biosynthesis (plants)
1. ATP:sphinganine 1-phosphotransferase (R02976), EC 2.7.1.91
   Adenosine 5-triphosphate + H+, proton + Sphinganine → Adenosine 5-diphosphate + Sphinganine 1-phosphate  (chloroplast)
   Genes: Potri.010G255600 or Potri.011G043500 or Potri.008G002100
   Note: Evidence and GPR from Uniprot or BRENDA

Sphingolipid metabolism
1. ATP:sphinganine 1-phosphotransferase (R02976), EC 2.7.1.91
   Adenosine 5-triphosphate + H+, proton + Sphinganine → Adenosine 5-diphosphate + Sphinganine 1-phosphate  (chloroplast)
   Genes: Potri.010G255600 or Potri.011G043500 or Potri.008G002100
   Note: Evidence and GPR from Uniprot or BRENDA
2. sphinganine-1-phosphate pamlmitaldehyde-lyase (R02464), EC 4.1.2.27
   Sphinganine 1-phosphate → Hexadecanal + Ethanolamine phosphate  (chloroplast)
   Genes: Potri.003G168801 or Potri.001G059000
   Note: Evidence and GPR from Uniprot or BRENDA